Tyrosine metabolism in Campylobacter jejuni subsp. jejuni serotype O:6 (strain 81116 / NCTC 11828)
Subsystem of Path2Models BMID000000141953, a genome-scale metabolic model of Campylobacter jejuni subsp. jejuni serotype O:6 (strain 81116 / NCTC 11828). It holds 3 reactions and 2 genes.
The model assigns no subsystems; reactions are grouped by the KEGG pathway of their KEGG reaction, so a group may be only a fragment of its pathway. Arrows are two-way because the pipeline did not curate directions.

- 2-oxoglutarate + L-tyrosine zwitterion <-> 3-(4-hydroxyphenyl)pyruvate + L-glutamate in the intracellular. L-tyrosine:2-oxoglutarate aminotransferase (EC 2.6.1.1, 2.6.1.5, 2.6.1.57, 2.6.1.9), encoded by C8J_0713 or C8J_0294.
- H(+) + H2O + dioxygen + L-tyrosine zwitterion <-> H(+) + NH4(+) + 3-(4-hydroxyphenyl)pyruvate + hydrogen peroxide in the intracellular. L-Tyrosine:oxygen oxidoreductase (deaminating) (EC 1.4.3.2), encoded by C8J_0294 or C8J_0713.
- pyruvate + L-tyrosine zwitterion <-> 3-(4-hydroxyphenyl)pyruvate + L-alanine zwitterion in the intracellular. L-tyrosine:pyruvate aminotransferase (EC 2.6.1.58), encoded by C8J_0294 or C8J_0713.

Genes: C8J_0713, C8J_0294